One subsystem of Lactobacillus parabrevis ATCC 53295 (Tjmoutinho/Lactobacillus), a genome-scale metabolic model of Levilactobacillus parabrevis ATCC 53295: 4 reactions and 8 genes.
The model file names no subsystems; reactions are grouped by the subsystem or pathway that their identifiers have in BiGG, VMH, KEGG or MetaCyc, so a group may be only a fragment of its pathway.

1. glycerol:NAD+ 2-oxidoreductase, EC 1.1.1.6
   NAD + Glycerol <=> NADH + H+ + Glycerone  (cytosol)
   Genes: 1267003_._3_._peg_._252 or 1267003_._3_._peg_._252

2. ATP:glycerol 3-phosphotransferase, EC 2.7.1.30
   ATP + Glycerol <=> ADP + H+ + Glycerol-3-phosphate  (cytosol)
   Genes: 1267003_._3_._peg_._1029 or 1267003_._3_._peg_._144

3. Glycerol:NAD+ oxidoreductase, EC 1.1.1.-, 1.1.1.1, 1.1.1.21
   NAD + Glycerol <=> NADH + H+ + D-Glyceraldehyde  (cytosol)
   Genes: 1267003_._3_._peg_._507 or 1267003_._3_._peg_._619 or 1267003_._3_._peg_._636 or 1267003_._3_._peg_._925

4. propane-1,3-diol:NAD+ 1-oxidoreductase, EC 1.1.1.202
   NAD + 1,3-Propanediol <=> NADH + H+ + 3-Hydroxypropanal  (cytosol)
   Genes: 1267003_._3_._peg_._661 or 1267003_._3_._peg_._661

Subsystem: Glycerolipid metabolism